EMBL GEMs Lactobacillus reuteri DSM 20016: Pyruvate metabolism
Organism: Lactobacillus reuteri DSM 20016
9 reactions and 9 genes.
The model file names no subsystems; reactions are grouped by the subsystem or pathway that their identifiers have in BiGG, VMH, KEGG or MetaCyc, so a group may be only a fragment of its pathway.

1. Acetate kinase, EC 2.7.2.15
   Acetate + ATP <=> Acetyl phosphate + ADP  (cytosol)
   Genes: WP_003667663.1 or WP_003669174.1

2. Phosphotransacetylase, EC 2.3.1.8
   Acetyl-CoA + Phosphate <=> Acetyl phosphate + Coenzyme A  (cytosol)
   Genes: WP_003666452.1

3. Aldose reductase (acetol)
   Acetol + H+ + Nicotinamide adenine dinucleotide phosphate - reduced => (S)-Propane-1,2-diol + Nicotinamide adenine dinucleotide phosphate  (cytosol)
   Genes: WP_003669176.1

4. D-Lactaldehyde NAD+ oxidoreductase (glutathione-formylating)
   Reduced glutathione + D-Lactaldehyde + Nicotinamide adenine dinucleotide <=> H+ + (R)-S-Lactoylglutathione + Nicotinamide adenine dinucleotide - reduced  (cytosol)

5. D-lactate dehydrogenase, EC 1.1.1.28
   D-Lactate + Nicotinamide adenine dinucleotide <=> H+ + Nicotinamide adenine dinucleotide - reduced + Pyruvate  (cytosol)
   Genes: WP_003669102.1 or WP_003669550.1

6. Succinyl-CoA:acetate CoA transferase, EC 2.8.3.18
   Acetate + Succinyl-CoA <=> Acetyl-CoA + Succinate  (cytosol)

7. Acetaldehyde dehydrogenase (acetylating), EC 1.2.1.10
   Acetaldehyde + Coenzyme A + Nicotinamide adenine dinucleotide <=> Acetyl-CoA + H+ + Nicotinamide adenine dinucleotide - reduced  (cytosol)
   Genes: WP_003667367.1

8. Alcohol dehydrogenase  reverse rxn  acetaldehyde   ethanol, EC 1.1.1.71
   Acetaldehyde + H+ + Nicotinamide adenine dinucleotide - reduced => Ethanol + Nicotinamide adenine dinucleotide  (cytosol)
   Genes: WP_003668796.1 or WP_003668861.1

9. Alcohol dehydrogenase (ethanol), EC 1.1.1.71
   Ethanol + Nicotinamide adenine dinucleotide <=> Acetaldehyde + H+ + Nicotinamide adenine dinucleotide - reduced  (cytosol)
   Genes: WP_003668796.1 or WP_003668861.1 or WP_003669176.1